MAGs_co_12129 (ParkinsonLab/ChickenGIT_modeling): tRNA charging
Organism: an organism or community that the file does not name
20 reactions and 21 genes.

reaction | equation | compartment | EC | gene rule | PMID
L-Tyrosine:tRNA(Tyr) ligase (AMP-forming) | ATP + L-Tyrosine + tRNA(Tyr) <-> H+ + AMP + PPi + L-Tyrosyl-tRNA(Tyr) | cytosol | 6.1.1.1 | MAGs_co_12129_fna10_31204_32331 | -
L-Alanine:tRNA(Ala) ligase (AMP-forming) | ATP + L-Alanine + tRNA(Ala) <-> H+ + AMP + PPi + L-Alanyl-tRNA | cytosol | 6.1.1.7 | MAGs_co_12129_fna4_106267_104495 | -
L-Arginine:tRNA(Arg) ligase (AMP-forming) | ATP + L-Arginine + tRNA(Arg) <-> H+ + AMP + PPi + L-Arginyl-tRNA | cytosol | 6.1.1.19 | MAGs_co_12129_fna9_61012_59324 | -
L-Asparagine:tRNA(Asn) ligase (AMP-forming) | ATP + tRNA(Asn) + L-Asparagine <-> H+ + AMP + PPi + Asn-tRNA(Asn) | cytosol | 6.1.1.22 | MAGs_co_12129_fna18_12382_13743 | -
L-Cysteine:tRNA(Cys) ligase (AMP-forming) | ATP + L-Cysteine + tRNA(Cys) <-> H+ + AMP + PPi + L-Cysteinyl-tRNA(Cys) | cytosol | 6.1.1.16 | MAGs_co_12129_fna4_87726_86359 | -
L-Glutamine:tRNA(Gln) ligase (AMP-forming) | ATP + L-Glutamine + tRNA(Gln) <-> H+ + AMP + PPi + Gln-tRNA(Gln) | cytosol | 6.1.1.18 | MAGs_co_12129_fna4_109965_108337 | -
Glycine:tRNA(Gly) ligase (AMP-forming) | ATP + Glycine + tRNA(Gly) -> H+ + AMP + PPi + Glycyl-tRNA(Gly) | cytosol | 6.1.1.14 | MAGs_co_12129_fna6_26417_25062 | -
L-Histidine:tRNA(His) ligase (AMP-forming) | ATP + L-Histidine + tRNA(His) <-> H+ + AMP + PPi + L-Histidyl-tRNA(His) | cytosol | 6.1.1.21 | MAGs_co_12129_fna1_68636_69787 | -
L-Isoleucine:tRNA(Ile) ligase (AMP-forming) | ATP + L-Isoleucine + tRNA(Ile) -> H+ + AMP + PPi + L-Isoleucyl-tRNA(Ile) | cytosol | 6.1.1.5 | MAGs_co_12129_fna25_15108_17720 or MAGs_co_12129_fna6_73486_76593 | -
L-Leucine:tRNA(Leu) ligase (AMP-forming) | ATP + L-Leucine + tRNA(Leu) <-> H+ + AMP + PPi + L-Leucyl-tRNA | cytosol | 6.1.1.4 | MAGs_co_12129_fna9_39914_37503 | -
L-Methionine:tRNAMet ligase (AMP-forming) | ATP + L-Methionine + tRNA(Met) <-> H+ + AMP + PPi + L-Methionyl-tRNA | cytosol | 6.1.1.10 | MAGs_co_12129_fna9_45880_47793 | -
L-Phenylalanine:tRNA(Ala) ligase (AMP-forming) | ATP + L-Phenylalanine + tRNA(Phe) <-> H+ + AMP + PPi + L-Phenylalanyl-tRNA(Phe) | cytosol | 6.1.1.20 | MAGs_co_12129_fna1_122131_123135 and MAGs_co_12129_fna1_123157_125529 | -
L-Proline:tRNA(Pro) ligase (AMP-forming) | ATP + L-Proline + tRNA(Pro) <-> 2 H+ + AMP + PPi + L-Prolyl-tRNA(Pro) | cytosol | 6.1.1.15 | MAGs_co_12129_fna5_1765_3192 | -
L-Serine:tRNA(Ser) ligase (AMP-forming) | ATP + L-Serine + tRNA(Ser) <-> 2 H+ + AMP + PPi + L-Seryl-tRNA(Ser) | cytosol | 6.1.1.11 | MAGs_co_12129_fna4_87894_89144 | -
L-Threonine:tRNA(Thr) ligase (AMP-forming) | ATP + L-Threonine + tRNA(Thr) <-> 2 H+ + AMP + PPi + L-Threonyl-tRNA(Thr) | cytosol | 6.1.1.3 | MAGs_co_12129_fna1_30959_32863 | -
L-Tryptophan -tRNA(Trp) ligase (AMP-forming) | ATP + L-Tryptophan + tRNA(Trp) -> H+ + AMP + PPi + L-Tryptophanyl-tRNA(Trp) | cytosol | 6.1.1.2 | MAGs_co_12129_fna12_29100_30071 | -
L-Valine:tRNAVal ligase (AMP-forming) | ATP + L-Valine + tRNA(Val) <-> H+ + AMP + PPi + L-Valyl-tRNA(Val) | cytosol | 6.1.1.9 | MAGs_co_12129_fna25_15108_17720 or MAGs_co_12129_fna6_73486_76593 | -
L-Aspartate:tRNA(Asp) ligase (AMP-forming) | ATP + L-Aspartate + tRNA(Asp) <-> H+ + AMP + PPi + L-Aspartyl-tRNA(Asp) | cytosol | 6.1.1.23 | MAGs_co_12129_fna18_13793_15082 | -
L-Glutamate:tRNA(Glu) ligase (AMP-forming) | ATP + L-Glutamate + tRNA-Glu -> H+ + AMP + PPi + L-Glutamyl-tRNA-Glu | cytosol | 6.1.1.17 | MAGs_co_12129_fna12_3507_4910 | -
Lysyl-tRNA synthetase | ATP + L-Lysine + tRNA(Lys) <-> H+ + AMP + PPi + L-Lysine-tRNA (Lys) | cytosol | 6.1.1.6 | MAGs_co_12129_fna24_16480_15011 | -

Genes: MAGs_co_12129_fna10_31204_32331, MAGs_co_12129_fna4_106267_104495, MAGs_co_12129_fna9_61012_59324, MAGs_co_12129_fna18_12382_13743, MAGs_co_12129_fna4_87726_86359, MAGs_co_12129_fna4_109965_108337, MAGs_co_12129_fna6_26417_25062, MAGs_co_12129_fna1_68636_69787, MAGs_co_12129_fna25_15108_17720, MAGs_co_12129_fna6_73486_76593, MAGs_co_12129_fna9_39914_37503, MAGs_co_12129_fna9_45880_47793, MAGs_co_12129_fna1_122131_123135, MAGs_co_12129_fna1_123157_125529, MAGs_co_12129_fna5_1765_3192, MAGs_co_12129_fna4_87894_89144, MAGs_co_12129_fna1_30959_32863, MAGs_co_12129_fna12_29100_30071, MAGs_co_12129_fna18_13793_15082, MAGs_co_12129_fna12_3507_4910, MAGs_co_12129_fna24_16480_15011